Pyrimidine metabolism in Helicobacter felis (strain ATCC 49179 / NCTC 12436 / CS1)
Subsystem of Path2Models BMID000000141583, a genome-scale metabolic model of Helicobacter felis (strain ATCC 49179 / NCTC 12436 / CS1). It holds 54 reactions and 57 genes.
The model assigns no subsystems; reactions are grouped by the KEGG pathway of their KEGG reaction, so a group may be only a fragment of its pathway. Arrows are two-way because the pipeline did not curate directions.

1. ATP:UMP phosphotransferase, EC 2.7.4.14, 2.7.4.22, 2.7.4.25, 2.7.4.4
   UDP + ADP ⇌ ATP + UMP(2-)  (intracellular)
   Genes: pyrH or MetaCyc_GHMC_350_MONOMER
   KEGG R00158

2. Uridine 5'-monophosphate phosphohydrolase, EC 3.1.3.1, 3.1.3.2, 3.1.3.25, 3.1.3.31, 3.1.3.5, 3.1.4.16
   H2O + UMP(2-) ⇌ uridine + phosphate  (intracellular)
   Genes: surE
   KEGG R00963

3. GTP:uridine 5'-phosphotransferase, EC 2.7.1.48
   H(+) + uridine + GTP ⇌ H(+) + GDP(2-) + UMP(2-)  (intracellular)
   KEGG R00968

4. GTP:cytidine 5'-phosphotransferase, EC 2.7.1.-, 2.7.1.48
   H(+) + cytidine + GTP ⇌ H(+) + GDP(2-) + CMP  (intracellular)
   KEGG R00517

5. orotidine-5'-phosphate carboxy-lyase (UMP-forming), EC 4.1.1.23
   H(+) + orotidine 5'-phosphate(3-) ⇌ CO(2) + UMP(2-)  (intracellular)
   Genes: pyrF or MetaCyc_GHMC_752_MONOMER
   KEGG R00965

6. Uridine triphosphate pyrophosphohydrolase, EC 3.1.3.31, 3.1.4.1, 3.6.1.19, 3.6.1.23, 3.6.1.8, 3.6.1.9
   H(+) + diphosphate(3-) + UMP(2-) ⇌ UTP (3-) + H2O  (intracellular)
   Genes: HFELIS_RS04710
   KEGG R00662

7. UTP:RNA uridylyltransferase, EC 2.7.7.48, 2.7.7.52, 2.7.7.6
   diphosphate(3-) + A 3'-phosphopolynucleotide ⇌ UTP (3-) + A 3'-phosphopolynucleotide  (intracellular)
   Genes: HFELIS_RS01745 or HFELIS_RS02635 or HFELIS_RS06520
   KEGG R00443

8. polyribonucleotide:phosphate uridylyltransferase, EC 2.7.7.8
   UDP + A 3'-phosphopolynucleotide ⇌ A 3'-phosphopolynucleotide + phosphate  (intracellular)
   Genes: HFELIS_RS01435
   KEGG R00438

9. CTP:RNA cytidylyltransferase (DNA-directed), EC 2.7.7.48, 2.7.7.6
   A 3'-phosphopolynucleotide + CTP(3-) ⇌ diphosphate(3-) + A 3'-phosphopolynucleotide  (intracellular)
   Genes: HFELIS_RS01745 or HFELIS_RS02635 or HFELIS_RS06520
   KEGG R00442

10. polyribonucleotide:phosphate cytidylyltransferase, EC 2.7.7.8
   CDP + A 3'-phosphopolynucleotide ⇌ A 3'-phosphopolynucleotide + phosphate  (intracellular)
   Genes: HFELIS_RS01435
   KEGG R00440

11. Orotidine-5'-phosphate:diphosphate phospho-alpha-D-ribosyl-transferase, EC 2.4.2.10
   orotate + 5-phosphoribosyl diphosphate ⇌ diphosphate(3-) + orotidine 5'-phosphate(3-)  (intracellular)
   Genes: pyrE or MetaCyc_GHMC_1010_MONOMER
   KEGG R01870

12. Deoxycytidine triphosphate:DNA deoxynucleotidyltransferase (DNA-directed), EC 2.7.7.7
   diphosphate(3-) + DNA ⇌ dCTP(3-) + DNA  (intracellular)
   Genes: HFELIS_RS00770 or dnaN or HFELIS_RS02000 or HFELIS_RS03420 or dnaE or holA
   KEGG R00377

13. ATP:dCDP phosphotransferase, EC 2.7.4.6
   H(+) + ATP + dCDP ⇌ dCTP(3-) + ADP  (intracellular)
   Genes: ndk or MetaCyc_GHMC_310_MONOMER
   KEGG R02326

14. dCTP aminohydrolase, EC 3.5.4.13, 3.5.4.14
   H(+) + H2O + dCTP(3-) ⇌ NH4(+) + dUTP(3-)  (intracellular)
   Genes: dcd or MetaCyc_GHMC_667_MONOMER
   KEGG R02325

15. dUTP nucleotidohydrolase, EC 3.6.1.19, 3.6.1.23
   H2O + dUTP(3-) ⇌ H(+) + diphosphate(3-) + dUMP  (intracellular)
   Genes: dut or HFELIS_RS04710 or MetaCyc_GHMC_1029_MONOMER
   KEGG R02100

16. 5,10-methylenetetrahydrofolate,NADPH:dUMP C-methyltransferase, EC 2.1.1.148
   H(+) + (6R)-5,10-methylenetetrahydrofolate + dUMP + NADPH ⇌ dTMP + NADP(+) + (6S)-5,6,7,8-tetrahydrofolate  (intracellular)
   Genes: thyX or MetaCyc_GHMC_151_MONOMER
   KEGG R06613

17. ATP:dTMP phosphotransferase, EC 2.7.4.12, 2.7.4.9
   dTDP + ADP ⇌ dTMP + ATP  (intracellular)
   Genes: tmk or MetaCyc_GHMC_201_MONOMER
   KEGG R02094

18. Thymidylate 5'-phosphohydrolase, EC 3.1.3.35, 3.1.3.5
   H2O + dTMP ⇌ thymidine + phosphate  (intracellular)
   Genes: surE
   KEGG R01569

19. ATP:thymidine 5'-phosphotransferase, EC 2.7.1.21
   H(+) + dTMP + ADP ⇌ ATP + thymidine  (intracellular)
   KEGG R01567

20. thymidine:phosphate deoxy-alpha-D-ribosyltransferase, EC 2.4.2.2, 2.4.2.4
   thymidine + phosphate ⇌ thymine + 2-deoxy-alpha-D-ribose 1-phosphate(2-)  (intracellular)
   KEGG R01570

21. 5,10-Methylenetetrahydrofolate:dUMP C-methyltransferase, EC 2.1.1.45
   (6R)-5,10-methylenetetrahydrofolate + dUMP ⇌ dTMP + dihydrofolate(2-)  (intracellular)
   Genes: MetaCyc_GHMC_191_MONOMER
   KEGG R02101

22. NADPH:oxidized-thioredoxin oxidoreductase, EC 1.6.4.5, 1.8.1.9
   H(+) + thioredoxin disulfide + NADPH ⇌ thioredoxin + NADP(+)  (intracellular)
   Genes: HFELIS_RS03460 or trxB or MetaCyc_GHMC_695_MONOMER or MetaCyc_GHMC_1484_MONOMER
   KEGG R02016

23. 2'-Deoxyuridine 5'-diphosphate:oxidized-thioredoxin 2'-oxidoreductase, EC 1.17.4.1
   thioredoxin + UDP ⇌ thioredoxin disulfide + H2O + dUDP  (intracellular)
   Genes: HFELIS_RS00875 or HFELIS_RS01310 or MetaCyc_GHMC_171_MONOMER or MetaCyc_GHMC_259_MONOMER
   KEGG R02018

24. ATP:dUDP phosphotransferase, EC 2.7.4.6
   H(+) + ATP + dUDP ⇌ dUTP(3-) + ADP  (intracellular)
   Genes: ndk
   KEGG R02331

25. ATP:dUMP phosphotransferase, EC 2.7.4.14, 2.7.4.22, 2.7.4.25, 2.7.4.4, 2.7.4.9, 2.7.4.-
   dUDP + ADP ⇌ dUMP + ATP  (intracellular)
   Genes: tmk
   KEGG R02098

26. 2'-Deoxycytidine diphosphate:oxidized-thioredoxin 2'-oxidoreductase, EC 1.17.4.1
   thioredoxin + CDP ⇌ thioredoxin disulfide + H2O + dCDP  (intracellular)
   Genes: HFELIS_RS00875 or HFELIS_RS01310
   KEGG R02024

27. deoxythymidine triphosphate:DNA deoxynucleotidyltransferase (DNA-directed), EC 2.7.7.7
   diphosphate(3-) + DNA ⇌ dTTP(3-) + DNA  (intracellular)
   Genes: HFELIS_RS00770 or dnaN or HFELIS_RS02000 or HFELIS_RS03420 or dnaE or holA
   KEGG R00378

28. ATP:dTDP phosphotransferase, EC 2.7.4.6
   H(+) + dTDP + ATP ⇌ dTTP(3-) + ADP  (intracellular)
   Genes: ndk or MetaCyc_GHMC_310_MONOMER
   KEGG R02093

29. UMP:diphosphate phospho-alpha-D-ribosyltransferase, EC 2.4.2.9
   uracil + 5-phosphoribosyl diphosphate ⇌ diphosphate(3-) + UMP(2-)  (intracellular)
   KEGG R00966

30. UDP phosphohydrolase, EC 3.1.3.31, 3.6.1.15, 3.6.1.22, 3.6.1.42, 3.6.1.5, 3.6.1.6, 3.6.1.9, 3.6.4.9
   UDP + H2O ⇌ H(+) + UMP(2-) + phosphate  (intracellular)
   KEGG R00155

31. ATP:uridine 5'-phosphotransferase, EC 2.7.1.48
   H(+) + ADP + UMP(2-) ⇌ uridine + ATP  (intracellular)
   KEGG R00964

32. Uridine:phosphate alpha-D-ribosyltransferase, EC 2.4.2.2, 2.4.2.3
   uridine + phosphate ⇌ uracil + alpha-D-ribose 1-phosphate(2-)  (intracellular)
   KEGG R01876

33. Cytosine aminohydrolase, EC 3.5.4.1
   H(+) + H2O + cytosine ⇌ NH4(+) + uracil  (intracellular)
   KEGG R00974

34. CTP aminohydrolase, EC 3.5.4.13
   H(+) + H2O + CTP(3-) ⇌ UTP (3-) + NH4(+)  (intracellular)
   Genes: dcd
   KEGG R00568

35. UTP:ammonia ligase (ADP-forming), EC 6.3.4.2
   2 H(+) + CTP(3-) + ADP + phosphate ⇌ UTP (3-) + NH4(+) + ATP  (intracellular)
   Genes: HFELIS_RS04490
   KEGG R00571

36. Cytidine aminohydrolase, EC 3.5.4.5
   H(+) + H2O + cytidine ⇌ NH4(+) + uridine  (intracellular)
   KEGG R01878

37. ATP:UDP phosphotransferase, EC 2.7.4.6
   H(+) + UDP + ATP ⇌ UTP (3-) + ADP  (intracellular)
   Genes: ndk or MetaCyc_GHMC_310_MONOMER
   KEGG R00156

38. UTP:L-glutamine amido-ligase (ADP-forming), EC 6.3.4.2
   2 H(+) + CTP(3-) + ADP + L-glutamate + phosphate ⇌ UTP (3-) + H2O + ATP + L-glutamine zwitterion  (intracellular)
   Genes: HFELIS_RS04490 or MetaCyc_GHMC_901_MONOMER
   KEGG R00573

39. hydrogen-carbonate:L-glutamine amido-ligase (ADP-forming, carbamate-phosphorylating), EC 6.3.5.5
   H2O + 2 ATP + L-glutamine zwitterion + bicarbonate ⇌ 2 H(+) + carbamoyl phosphate(2-) + 2 ADP + L-glutamate + phosphate  (intracellular)
   Genes: carA or carB or MetaCyc_GHMC_65_MONOMER or MetaCyc_GHMC_492_MONOMER or MetaCyc_GHMC_1294_MONOMER
   KEGG R00575

40. carbamoyl-phosphate:L-aspartate carbamoyltransferase, EC 2.1.3.2
   H(+) + N-carbamoyl-L-aspartate(2-) + phosphate ⇌ carbamoyl phosphate(2-) + L-aspartate(1-)  (intracellular)
   Genes: HFELIS_RS05660 or MetaCyc_GHMC_1137_MONOMER
   KEGG R01397

41. UTP phosphohydrolase, EC 3.1.3.31, 3.1.3.8, 3.6.1.15, 3.6.1.28, 3.6.1.3, 3.6.1.39, 3.6.1.5, 3.6.1.6, 3.6.1.9, 3.6.3.44, 3.6.4.1, 3.6.4.12, 3.6.4.13, 3.6.4.2, 3.6.4.8, 3.6.4.9
   H(+) + H(+) + UDP + phosphate ⇌ UTP (3-) + H2O  (intracellular)
   KEGG R00159

42. uracil hydro-lyase (adding D-ribose 5-phosphate;pseudouridine-5'-phosphate-forming), EC 3.2.-.-, 4.2.1.70
   H2O + pseudouridine 5'-phosphate(2-) ⇌ uracil + D-ribose 5-phosphate  (intracellular)
   Genes: MetaCyc_GHMC_168_MONOMER or MetaCyc_GHMC_900_MONOMER or MetaCyc_GHMC_960_MONOMER or MetaCyc_GHMC_987_MONOMER or MetaCyc_GHMC_1092_MONOMER
   KEGG R01055

43. (S)-dihydroorotate:fumarate oxidoreductase, EC 1.3.98.1
   orotate + succinate(2-) ⇌ (S)-dihydroorotate + fumarate(2-)  (intracellular)
   Genes: pyrD or MetaCyc_GHMC_911_MONOMER
   KEGG R01867

44. (S)-dihydroorotate amidohydrolase, EC 3.5.2.3
   H2O + (S)-dihydroorotate ⇌ H(+) + N-carbamoyl-L-aspartate(2-)  (intracellular)
   Genes: pyrC or HFELIS_RS01195 or MetaCyc_GHMC_91_MONOMER or MetaCyc_GHMC_236_MONOMER
   KEGG R01993

45. (S)-dihydroorotate:quinone oxidoreductase, EC 1.3.5.2
   orotate + a quinol ⇌ a quinone + (S)-dihydroorotate  (intracellular)
   Genes: pyrD
   KEGG R01868

46. (S)-dihydroorotate:NAD+ oxidoreductase, EC 1.3.1.14, 1.3.3.2, 1.3.99.11
   H(+) + NADH(2-) + orotate ⇌ (S)-dihydroorotate + NAD(+)  (intracellular)
   Genes: pyrD or MetaCyc_GHMC_911_MONOMER
   KEGG R01869

47. Cytidine-5'-monophosphate phosphohydrolase, EC 3.1.3.1, 3.1.3.2, 3.1.3.5
   H2O + CMP ⇌ cytidine + phosphate  (intracellular)
   Genes: surE
   KEGG R00511

48. ATP:cytidine 5'-phosphotransferase, EC 2.7.1.-, 2.7.1.48, 2.7.1.76
   H(+) + CMP + ADP ⇌ ATP + cytidine  (intracellular)
   KEGG R00513

49. 2'-Deoxycytidine 5'-monophosphate phosphohydrolase, EC 3.1.3.-, 3.1.3.5
   H2O + dCMP(2-) ⇌ 2'-deoxycytidine + phosphate  (intracellular)
   Genes: surE
   KEGG R01664

50. ATP:pseudouridine 5'-phosphotransferase, EC 2.7.1.83
   H(+) + pseudouridine 5'-phosphate(2-) + ADP ⇌ ATP + pseudouridine  (intracellular)
   KEGG R03315

51. ATP:CDP phosphotransferase, EC 2.7.4.3, 2.7.4.6
   H(+) + CDP + ATP ⇌ CTP(3-) + ADP  (intracellular)
   Genes: ndk or MetaCyc_GHMC_310_MONOMER
   KEGG R00570

52. CTP phosphohydrolase, EC 3.1.3.2, 3.1.3.8, 3.1.4.16, 3.1.4.37, 3.6.1.15, 3.6.1.28, 3.6.1.3, 3.6.1.5, 3.6.1.6, 3.6.1.9, 3.6.3.44, 3.6.4.1, 3.6.4.12, 3.6.4.13, 3.6.4.2, 3.6.4.8, 3.6.4.9
   H2O + CTP(3-) ⇌ H(+) + CDP + phosphate  (intracellular)
   KEGG R00569

53. CDP phosphohydrolase, EC 3.1.3.2, 3.1.3.31, 3.1.4.16, 3.1.4.37, 3.6.1.15, 3.6.1.5, 3.6.1.6, 3.6.1.9, 3.6.4.9
   H2O + CDP ⇌ H(+) + CMP + phosphate  (intracellular)
   KEGG R00514

54. ATP:CMP phosphotransferase, EC 2.7.4.14, 2.7.4.25, 2.7.4.3
   CDP + ADP ⇌ ATP + CMP  (intracellular)
   KEGG R00512

Genes: HFELIS_RS00875, HFELIS_RS01310, MetaCyc_GHMC_171_MONOMER, MetaCyc_GHMC_259_MONOMER, pyrH, MetaCyc_GHMC_350_MONOMER, thyX, MetaCyc_GHMC_151_MONOMER, carA, carB, MetaCyc_GHMC_65_MONOMER, MetaCyc_GHMC_492_MONOMER, MetaCyc_GHMC_1294_MONOMER, HFELIS_RS05660, MetaCyc_GHMC_1137_MONOMER, pyrC, HFELIS_RS01195, MetaCyc_GHMC_91_MONOMER, MetaCyc_GHMC_236_MONOMER, pyrD, MetaCyc_GHMC_911_MONOMER, pyrE, MetaCyc_GHMC_1010_MONOMER, HFELIS_RS01435, HFELIS_RS01745, HFELIS_RS02635, HFELIS_RS06520, ndk, MetaCyc_GHMC_310_MONOMER, dcd, HFELIS_RS04490, MetaCyc_GHMC_901_MONOMER, surE, HFELIS_RS03460, trxB, MetaCyc_GHMC_695_MONOMER, MetaCyc_GHMC_1484_MONOMER, MetaCyc_GHMC_667_MONOMER, HFELIS_RS00770, dnaN, HFELIS_RS02000, HFELIS_RS03420, dnaE, holA, dut, HFELIS_RS04710, MetaCyc_GHMC_1029_MONOMER, tmk, MetaCyc_GHMC_201_MONOMER, pyrF, MetaCyc_GHMC_752_MONOMER, MetaCyc_GHMC_191_MONOMER, MetaCyc_GHMC_168_MONOMER, MetaCyc_GHMC_900_MONOMER, MetaCyc_GHMC_960_MONOMER, MetaCyc_GHMC_987_MONOMER, MetaCyc_GHMC_1092_MONOMER